# Valine, leucine and isoleucine degradation - Francisella tularensis subsp. holarctica 425
KEGG pathway ftz00280
Organism: Francisella tularensis subsp. holarctica 425 (Prokaryotes > Bacteria > other Gammaproteobacteria > Francisella)
The steps and any description are KEGG's general ones. This genome's genes are matched to them by orthology.
Class: Metabolism > Amino acid metabolism

[Reactions]
- L-Leucine <=> 4-Methyl-2-oxopentanoate. L-Leucine + 2-Oxoglutarate <=> 4-Methyl-2-oxopentanoate + L-Glutamate (R01090, EC 2.6.1.42). Catalysed by branched-chain amino acid aminotransferase: ilvE (CH68_132).
- Enzyme N6-(dihydrolipoyl)lysine => Enzyme N6-(lipoyl)lysine. Enzyme N6-(dihydrolipoyl)lysine + NAD+ <=> Enzyme N6-(lipoyl)lysine + NADH + H+ (R07618, EC 1.8.1.4). Catalysed by dihydrolipoyl dehydrogenase: lpdA (CH68_331).
- 2-Methylacetoacetyl-CoA => Propanoyl-CoA + Acetyl-CoA. Propanoyl-CoA + Acetyl-CoA <=> CoA + 2-Methylacetoacetyl-CoA (R00927, EC 2.3.1.16). Catalysed by acetyl-CoA acyltransferase: CH68_630.
- Acetyl-CoA <=> Acetoacetyl-CoA. 2 Acetyl-CoA <=> CoA + Acetoacetyl-CoA (R00238, EC 2.3.1.16). Catalysed by acetyl-CoA acyltransferase: CH68_630.
- (S)-3-Hydroxyisobutyrate <=> (S)-Methylmalonate semialdehyde. (S)-3-Hydroxyisobutyrate + NAD+ <=> (S)-Methylmalonate semialdehyde + NADH + H+ (R05066, EC 1.1.1.31). Catalysed by 3-hydroxyisobutyrate dehydrogenase: CH68_19.
- L-Valine <=> 3-Methyl-2-oxobutanoic acid. L-Valine + 2-Oxoglutarate <=> 3-Methyl-2-oxobutanoic acid + L-Glutamate (R01214, EC 2.6.1.42). Catalysed by branched-chain amino acid aminotransferase: ilvE.
- L-Isoleucine <=> (S)-3-Methyl-2-oxopentanoic acid. L-Isoleucine + 2-Oxoglutarate <=> (S)-3-Methyl-2-oxopentanoic acid + L-Glutamate (R02199, EC 2.6.1.42). Catalysed by branched-chain amino acid aminotransferase: ilvE.
